Microbial metabolism in diverse environments - Serinicoccus hydrothermalis (part 1 of 2)
KEGG pathway serj01120
Organism: Serinicoccus hydrothermalis (Prokaryotes > Bacteria > Actinomycetota > Serinicoccus)
Derived from the reference map by orthology, which does not show that the pathway is active here.
Class: Pathway map

[Pentose phosphate pathway (Pentose phosphate cycle) (module M00004, complete in this genome)]
1. beta-D-Glucose 6-phosphate <=> D-Glucono-1,5-lactone 6-phosphate. beta-D-Glucose 6-phosphate + NADP+ <=> D-Glucono-1,5-lactone 6-phosphate + NADPH + H+ (R02736, EC 1.1.1.363, 1.1.1.49). Catalysed by glucose-6-phosphate 1-dehydrogenase: SGUI_0254, SGUI_0890, SGUI_2275. Alternatively: beta-D-Glucose 6-phosphate + NAD+ <=> D-Glucono-1,5-lactone 6-phosphate + NADH + H+ (R10907, EC 1.1.1.363). Catalysed by glucose-6-phosphate 1-dehydrogenase: SGUI_0254, SGUI_0890, SGUI_2275.
2. D-Glucono-1,5-lactone 6-phosphate <=> 6-Phospho-D-gluconate. D-Glucono-1,5-lactone 6-phosphate + H2O <=> 6-Phospho-D-gluconate (R02035, EC 3.1.1.31). Catalysed by 6-phosphogluconolactonase: SGUI_2051.
3. 6-Phospho-D-gluconate <=> D-Ribulose 5-phosphate. 6-Phospho-D-gluconate + NADP+ <=> D-Ribulose 5-phosphate + CO2 + NADPH + H+ (R01528, EC 1.1.1.44). Catalysed by 6-phosphogluconate dehydrogenase: SGUI_1870, SGUI_3206. Alternatively: 6-Phospho-D-gluconate + NAD+ <=> D-Ribulose 5-phosphate + CO2 + NADH + H+ (R10221, EC 1.1.1.343). Catalysed by 6-phosphogluconate dehydrogenase: SGUI_1870, SGUI_3206.
4. D-Ribulose 5-phosphate <=> D-Xylulose 5-phosphate (R01529, EC 5.1.3.1). Catalysed by ribulose-phosphate 3-epimerase: SGUI_0209.
5. From the product of step 3: D-Ribulose 5-phosphate <=> D-Ribose 5-phosphate. D-Ribose 5-phosphate <=> D-Ribulose 5-phosphate (R01056, EC 5.3.1.6). Catalysed by ribose 5-phosphate isomerase B: SGUI_1120.
6. D-Ribose 5-phosphate + D-Xylulose 5-phosphate <=> Sedoheptulose 7-phosphate + D-Glyceraldehyde 3-phosphate. Sedoheptulose 7-phosphate + D-Glyceraldehyde 3-phosphate <=> D-Ribose 5-phosphate + D-Xylulose 5-phosphate (R01641, EC 2.2.1.1). Catalysed by transketolase: SGUI_0257.
7. Sedoheptulose 7-phosphate + D-Glyceraldehyde 3-phosphate <=> D-Erythrose 4-phosphate + D-Fructose 6-phosphate (R08575, EC 2.2.1.2). Catalysed by transaldolase: SGUI_0256.
8. D-Erythrose 4-phosphate + D-Xylulose 5-phosphate <=> D-Fructose 6-phosphate + D-Glyceraldehyde 3-phosphate. D-Fructose 6-phosphate + D-Glyceraldehyde 3-phosphate <=> D-Erythrose 4-phosphate + D-Xylulose 5-phosphate (R01067, EC 2.2.1.1). Catalysed by transketolase: SGUI_0257.
9. D-Fructose 6-phosphate <=> alpha-D-Glucose 6-phosphate. alpha-D-Glucose 6-phosphate <=> D-Fructose 6-phosphate (R13199, EC 5.3.1.9). Catalysed by glucose-6-phosphate isomerase: SGUI_0255.
10. alpha-D-Glucose 6-phosphate <=> beta-D-Glucose 6-phosphate (R02739, EC 5.1.3.15, 5.3.1.9). Catalysed by glucose-6-phosphate 1-epimerase: SGUI_0361; glucose-6-phosphate isomerase: SGUI_0255.

[Methylcitrate cycle (module M00982, complete in this genome)]
1. Oxaloacetate + Propanoyl-CoA <=> 2-Methylcitrate. 2-Methylcitrate + CoA <=> Propanoyl-CoA + Oxaloacetate + H2O (R00931, EC 2.3.3.5). Catalysed by 2-methylcitrate synthase: SGUI_1802.
2. 2-Methylcitrate <=> 2-Methyl-trans-aconitate. Reaction R11263. No gene is listed for this step.
3. 2-Methyl-trans-aconitate <=> (Z)-But-2-ene-1,2,3-tricarboxylate. Reaction R11264. No gene is listed for this step.
- Alternative to steps 2-3: 2-Methylcitrate <=> (Z)-But-2-ene-1,2,3-tricarboxylate. 2-Methylcitrate <=> (Z)-But-2-ene-1,2,3-tricarboxylate + H2O (R04424, EC 4.2.1.79). Catalysed by 2-methylcitrate dehydratase: SGUI_1804.
4. (Z)-But-2-ene-1,2,3-tricarboxylate <=> (2S,3R)-3-Hydroxybutane-1,2,3-tricarboxylate. (2S,3R)-3-Hydroxybutane-1,2,3-tricarboxylate <=> (Z)-But-2-ene-1,2,3-tricarboxylate + H2O (R04425, EC 4.2.1.99). Catalysed by aconitate hydratase A / 2-methylisocitrate dehydratase: SGUI_0584.
5. (2S,3R)-3-Hydroxybutane-1,2,3-tricarboxylate <=> Succinate. (2S,3R)-3-Hydroxybutane-1,2,3-tricarboxylate <=> Pyruvate + Succinate (R00409, EC 4.1.3.30). Catalysed by isocitrate/methylisocitrate lyase: SGUI_3270; methylisocitrate lyase: SGUI_1803.
6. Succinate <=> Fumarate. Quinone + Succinate <=> Hydroquinone + Fumarate (R02164, EC 1.3.5.1). Catalysed by succinate dehydrogenase flavoprotein subunit: SGUI_1366; succinate dehydrogenase iron-sulfur subunit: SGUI_1365; succinate dehydrogenase cytochrome b subunit: SGUI_1367.
7. Fumarate <=> (S)-Malate. (S)-Malate <=> Fumarate + H2O (R01082, EC 4.2.1.2). Catalysed by fumarate hydratase, class II: SGUI_0063.
8. (S)-Malate <=> Oxaloacetate. (S)-Malate + NAD+ <=> Oxaloacetate + NADH + H+ (R00342, EC 1.1.1.37). Catalysed by malate dehydrogenase: SGUI_3084.

[Phosphate acetyltransferase-acetate kinase pathway, acetyl-CoA => acetate (module M00579, complete in this genome)]
1. Acetyl-CoA <=> Acetyl phosphate. Acetyl-CoA + Orthophosphate <=> CoA + Acetyl phosphate (R00230, EC 2.3.1.8). Catalysed by phosphate acetyltransferase: SGUI_0468.
2. Acetyl phosphate <=> Acetate. ATP + Acetate <=> ADP + Acetyl phosphate (R00315, EC 2.7.2.1). Catalysed by acetate kinase: SGUI_0469.

[Reductive citrate cycle (Arnon-Buchanan cycle) (module M00173, partly present)]
1. Acetyl-CoA <=> Pyruvate. 2 Reduced ferredoxin + Acetyl-CoA + CO2 + 2 H+ <=> 2 Oxidized ferredoxin + Pyruvate + CoA (R01196, EC 1.2.7.11). Catalysed by 2-oxoglutarate/2-oxoacid ferredoxin oxidoreductase subunit alpha: SGUI_2804; 2-oxoglutarate/2-oxoacid ferredoxin oxidoreductase subunit beta: SGUI_2803.
2. Pyruvate <=> Phosphoenolpyruvate. ATP + Pyruvate + Orthophosphate <=> AMP + Phosphoenolpyruvate + Diphosphate (R00206, EC 2.7.9.1). Catalysed by pyruvate, orthophosphate dikinase: SGUI_0996.
3. Phosphoenolpyruvate <=> Oxaloacetate. Orthophosphate + Oxaloacetate <=> H2O + Phosphoenolpyruvate + CO2 (R00345, EC 4.1.1.31). Catalysed by phosphoenolpyruvate carboxylase: SGUI_1077.
4. Oxaloacetate <=> (S)-Malate. Reaction R00342 (SGUI_3084), as in step 8 of module M00982.
5. (S)-Malate <=> Fumarate. Reaction R01082 (SGUI_0063), as in step 7 of module M00982.
6. Fumarate <=> Succinate. Reaction R02164 (SGUI_1366, SGUI_1365, SGUI_1367), as in step 6 of module M00982.
7. Succinate <=> Succinyl-CoA. ATP + Succinate + CoA <=> ADP + Orthophosphate + Succinyl-CoA (R00405, EC 6.2.1.5). Catalysed by succinyl-CoA synthetase alpha subunit: SGUI_3073; succinyl-CoA synthetase beta subunit: SGUI_3072.
8. Succinyl-CoA <=> 2-Oxoglutarate. 2 Reduced ferredoxin + Succinyl-CoA + CO2 + 2 H+ <=> 2 Oxidized ferredoxin + 2-Oxoglutarate + CoA (R01197, EC 1.2.7.11, 1.2.7.3). Catalysed by 2-oxoglutarate/2-oxoacid ferredoxin oxidoreductase subunit alpha: SGUI_2804; 2-oxoglutarate/2-oxoacid ferredoxin oxidoreductase subunit beta: SGUI_2803.
9. 2-Oxoglutarate <=> Isocitrate. Isocitrate + NADP+ <=> 2-Oxoglutarate + CO2 + NADPH + H+ (R00267, EC 1.1.1.42). Catalysed by isocitrate dehydrogenase: SGUI_2978.
10. Isocitrate <=> cis-Aconitate. Isocitrate <=> cis-Aconitate + H2O (R01900, EC 4.2.1.3). Catalysed by aconitate hydratase A / 2-methylisocitrate dehydratase: SGUI_0584.
11. cis-Aconitate <=> Citrate. Citrate <=> cis-Aconitate + H2O (R01325, EC 4.2.1.3). Catalysed by aconitate hydratase A / 2-methylisocitrate dehydratase: SGUI_0584.
12. Citrate <=> (3S)-Citryl-CoA. Reaction R01322. No gene is listed for this step.
13. (3S)-Citryl-CoA <=> Oxaloacetate + Acetyl-CoA. Reaction R00354. No gene is listed for this step.

[Reductive pentose phosphate cycle (Calvin cycle) (module M00165, partly present)]
1. CO2 + D-Ribulose 1,5-bisphosphate <=> 3-Phospho-D-glycerate. Reaction R00024. No gene is listed for this step.
2. 3-Phospho-D-glycerate <=> 3-Phospho-D-glyceroyl phosphate. ATP + 3-Phospho-D-glycerate <=> ADP + 3-Phospho-D-glyceroyl phosphate (R01512, EC 2.7.2.3). Catalysed by phosphoglycerate kinase: SGUI_0249.
3. 3-Phospho-D-glyceroyl phosphate <=> D-Glyceraldehyde 3-phosphate. D-Glyceraldehyde 3-phosphate + Orthophosphate + NAD+ <=> 3-Phospho-D-glyceroyl phosphate + NADH + H+ (R01061, EC 1.2.1.12). Catalysed by glyceraldehyde 3-phosphate dehydrogenase (phosphorylating): SGUI_0248.
4. D-Glyceraldehyde 3-phosphate <=> Glycerone phosphate (R01015, EC 5.3.1.1). Catalysed by triosephosphate isomerase (TIM): SGUI_0250.
5. D-Glyceraldehyde 3-phosphate + Glycerone phosphate <=> D-Fructose 1,6-bisphosphate. D-Fructose 1,6-bisphosphate <=> Glycerone phosphate + D-Glyceraldehyde 3-phosphate (R01068, EC 4.1.2.13). Catalysed by fructose-bisphosphate aldolase, class II: SGUI_1539.
6. D-Fructose 1,6-bisphosphate <=> D-Fructose 6-phosphate. D-Fructose 1,6-bisphosphate + H2O <=> D-Fructose 6-phosphate + Orthophosphate (R00762, EC 3.1.3.11). Catalysed by fructose-1,6-bisphosphatase II: SGUI_2945.
7. D-Fructose 6-phosphate + D-Glyceraldehyde 3-phosphate <=> D-Erythrose 4-phosphate + D-Xylulose 5-phosphate. Reaction R01067 (SGUI_0257), as in step 8 of module M00004.
8. D-Erythrose 4-phosphate + Glycerone phosphate <=> Sedoheptulose 1,7-bisphosphate. Sedoheptulose 1,7-bisphosphate <=> Glycerone phosphate + D-Erythrose 4-phosphate (R01829, EC 4.1.2.13). Catalysed by fructose-bisphosphate aldolase, class II: SGUI_1539.
9. From the product of step 7: D-Erythrose 4-phosphate + D-Fructose 6-phosphate <=> Sedoheptulose 7-phosphate + D-Glyceraldehyde 3-phosphate. Reaction R08575 (SGUI_0256), as in step 7 of module M00004.
10. From the product of step 8: Sedoheptulose 1,7-bisphosphate <=> Sedoheptulose 7-phosphate. Reaction R01845. No gene is listed for this step.
11. Sedoheptulose 7-phosphate + D-Glyceraldehyde 3-phosphate <=> D-Ribose 5-phosphate + D-Xylulose 5-phosphate. Reaction R01641 (SGUI_0257), as in step 6 of module M00004.
12. D-Ribose 5-phosphate <=> D-Ribulose 5-phosphate. Reaction R01056 (SGUI_1120), as in step 5 of module M00004.
13. From the product of step 11: D-Xylulose 5-phosphate <=> D-Ribulose 5-phosphate. Reaction R01529 (SGUI_0209), as in step 4 of module M00004.
14. D-Ribulose 5-phosphate <=> D-Ribulose 1,5-bisphosphate. Reaction R01523. No gene is listed for this step.

[Phenylacetate degradation, phenylaxetate => acetyl-CoA/succinyl-CoA (module M00878, partly present)]
1. Phenylacetic acid <=> Phenylacetyl-CoA. ATP + Phenylacetic acid + CoA <=> AMP + Diphosphate + Phenylacetyl-CoA (R02539, EC 6.2.1.30). Catalysed by phenylacetate-CoA ligase: SGUI_1632.
2. Phenylacetyl-CoA <=> 2-(1,2-Epoxy-1,2-dihydrophenyl)acetyl-CoA. Phenylacetyl-CoA + Oxygen + NADPH + H+ <=> 2-(1,2-Epoxy-1,2-dihydrophenyl)acetyl-CoA + H2O + NADP+ (R09838, EC 1.14.13.149). Catalysed by ring-1,2-phenylacetyl-CoA epoxidase subunit PaaA: SGUI_1067; ring-1,2-phenylacetyl-CoA epoxidase subunit PaaB: SGUI_1066; ring-1,2-phenylacetyl-CoA epoxidase subunit PaaC: SGUI_1065; ring-1,2-phenylacetyl-CoA epoxidase subunit PaaD: SGUI_1064; ring-1,2-phenylacetyl-CoA epoxidase subunit PaaE: SGUI_1063.
3. 2-(1,2-Epoxy-1,2-dihydrophenyl)acetyl-CoA <=> 2-Oxepin-2(3H)-ylideneacetyl-CoA (R09837, EC 5.3.3.18). Catalysed by 2-(1,2-epoxy-1,2-dihydrophenyl)acetyl-CoA isomerase: SGUI_3000.
4. 2-Oxepin-2(3H)-ylideneacetyl-CoA <=> 3-Oxo-5,6-dehydrosuberyl-CoA semialdehyde. Reaction R09836. No gene is listed for this step.
5. 3-Oxo-5,6-dehydrosuberyl-CoA semialdehyde <=> 3-Oxo-5,6-dehydrosuberyl-CoA. Reaction R09820. No gene is listed for this step.
6. 3-Oxo-5,6-dehydrosuberyl-CoA <=> 5-Carboxy-2-pentenoyl-CoA. 3-Oxo-5,6-dehydrosuberyl-CoA + CoA <=> 5-Carboxy-2-pentenoyl-CoA + Acetyl-CoA (R09839, EC 2.3.1.223). Catalysed by 2-(1,2-epoxy-1,2-dihydrophenyl)acetyl-CoA isomerase: SGUI_3000.
7. 5-Carboxy-2-pentenoyl-CoA <=> (3S)-3-Hydroxyadipyl-CoA. 5-Carboxy-2-pentenoyl-CoA + H2O <=> (3S)-3-Hydroxyadipyl-CoA (R06942, EC 4.2.1.17). Catalysed by enoyl-CoA hydratase: SGUI_1218; 3-hydroxyacyl-CoA dehydrogenase / enoyl-CoA hydratase / 3-hydroxybutyryl-CoA epimerase: SGUI_0783.
8. (3S)-3-Hydroxyadipyl-CoA <=> 3-Oxoadipyl-CoA. (3S)-3-Hydroxyadipyl-CoA + NAD+ <=> 3-Oxoadipyl-CoA + NADH + H+ (R06941, EC 1.1.1.157, 1.1.1.35). Catalysed by 3-hydroxybutyryl-CoA dehydrogenase: SGUI_1238, SGUI_1629; 3-hydroxyacyl-CoA dehydrogenase / enoyl-CoA hydratase / 3-hydroxybutyryl-CoA epimerase: SGUI_0783.
9. 3-Oxoadipyl-CoA <=> Succinyl-CoA. Reaction R00829. No gene is listed for this step.

[F420 biosynthesis, archaea (module M00378, partly present)]
1. 5-Amino-6-(1-D-ribitylamino)uracil <=> 5-Amino-5-(4-hydroxybenzyl)-6-(D-ribitylimino)-5,6-dihydrouracil. Reaction R12161. No gene is listed for this step.
2. 5-Amino-5-(4-hydroxybenzyl)-6-(D-ribitylimino)-5,6-dihydrouracil <=> 7,8-Didemethyl-8-hydroxy-5-deazariboflavin. Reaction R12162. No gene is listed for this step.
3. New starting compound: (2S)-2-Phospholactate <=> (2S)-Lactyl-2-diphospho-5'-guanosine. (2S)-2-Phospholactate + GTP <=> (2S)-Lactyl-2-diphospho-5'-guanosine + Diphosphate (R09397, EC 2.7.7.68). Catalysed by 2-phospho-L-lactate/phosphoenolpyruvate guanylyltransferase: SGUI_3236.
4. (2S)-Lactyl-2-diphospho-5'-guanosine + 7,8-Didemethyl-8-hydroxy-5-deazariboflavin <=> Coenzyme F420-0. 7,8-Didemethyl-8-hydroxy-5-deazariboflavin + (2S)-Lactyl-2-diphospho-5'-guanosine <=> Coenzyme F420-0 + GMP (R09398, EC 2.7.8.28). Catalysed by LPPG:FO 2-phospho-L-lactate transferase: SGUI_1033.
5. Coenzyme F420-0 <=> Coenzyme F420-1. Coenzyme F420-0 + GTP + L-Glutamate <=> Coenzyme F420-1 + GDP + Orthophosphate (R09399, EC 6.3.2.31). Catalysed by coenzyme F420-0:L-glutamate ligase / coenzyme F420-1:gamma-L-glutamate ligase: SGUI_1034.
6. Coenzyme F420-1 <=> Coenzyme F420. Coenzyme F420-1 + GTP + L-Glutamate <=> Coenzyme F420 + GDP + Orthophosphate (R09400, EC 6.3.2.34). Catalysed by coenzyme F420-0:L-glutamate ligase / coenzyme F420-1:gamma-L-glutamate ligase: SGUI_1034.

[Assimilatory sulfate reduction, sulfate => H2S (module M00176, partly present)]
1. Sulfate <=> Adenylyl sulfate. ATP + Sulfate <=> Diphosphate + Adenylyl sulfate (R00529, EC 2.7.7.4). Catalysed by sulfate adenylyltransferase subunit 1: SGUI_2407, SGUI_2414; sulfate adenylyltransferase subunit 2: SGUI_2405, SGUI_2413; sulfate adenylyltransferase: SGUI_2400.
2. Adenylyl sulfate <=> 3'-Phosphoadenylyl sulfate. Reaction R00509. No gene is listed for this step.
3. 3'-Phosphoadenylyl sulfate <=> Sulfite. Thioredoxin + 3'-Phosphoadenylyl sulfate <=> Thioredoxin disulfide + Sulfite + Adenosine 3',5'-bisphosphate (R02021, EC 1.8.4.8). Catalysed by phosphoadenosine phosphosulfate reductase: SGUI_0530.
4. Sulfite <=> Hydrogen sulfide. Hydrogen sulfide + 3 NADP+ + 3 H2O <=> Sulfite + 3 NADPH + 3 H+ (R00858, EC 1.8.1.2). Catalysed by sulfite reductase (NADPH) flavoprotein alpha-component: SGUI_0529; sulfite reductase (NADPH) hemoprotein beta-component: SGUI_0531.

[Further reactions]
- Acetyl-CoA <=> Malonyl-CoA. ATP + Acetyl-CoA + HCO3- <=> ADP + Orthophosphate + Malonyl-CoA (R00742, EC 6.4.1.2). Catalysed by acetyl-CoA/propionyl-CoA/long-chain acyl-CoA carboxylase, biotin carboxylase, biotin carboxyl carrier protein: SGUI_3116.
- 3-Hydroxypropionyl-CoA <=> Propenoyl-CoA. 3-Hydroxypropionyl-CoA <=> Propenoyl-CoA + H2O (R03045, EC 4.2.1.17). Catalysed by enoyl-CoA hydratase: SGUI_1218; 3-hydroxyacyl-CoA dehydrogenase / enoyl-CoA hydratase / 3-hydroxybutyryl-CoA epimerase: SGUI_0783.
- Propanoyl-CoA <=> (S)-Methylmalonyl-CoA. ATP + Propanoyl-CoA + HCO3- <=> ADP + Orthophosphate + (S)-Methylmalonyl-CoA (R01859, EC 6.4.1.3). Catalysed by acetyl-CoA/propionyl-CoA/long-chain acyl-CoA carboxylase, biotin carboxylase, biotin carboxyl carrier protein: SGUI_3116; propionyl-CoA/long-chain acyl-CoA carboxylase carboxyl transferase subunit: SGUI_1050; acyl-CoA carboxylase epsilon subunit: SGUI_1051.
- Crotonoyl-CoA <=> (S)-3-Hydroxybutanoyl-CoA. (S)-3-Hydroxybutanoyl-CoA <=> Crotonoyl-CoA + H2O (R03026, EC 4.2.1.17). Catalysed by enoyl-CoA hydratase: SGUI_1218; 3-hydroxyacyl-CoA dehydrogenase / enoyl-CoA hydratase / 3-hydroxybutyryl-CoA epimerase: SGUI_0783.
- (S)-3-Hydroxybutanoyl-CoA <=> Acetoacetyl-CoA. (S)-3-Hydroxybutanoyl-CoA + NAD+ <=> Acetoacetyl-CoA + NADH + H+ (R01975, EC 1.1.1.35). Catalysed by 3-hydroxyacyl-CoA dehydrogenase / enoyl-CoA hydratase / 3-hydroxybutyryl-CoA epimerase: SGUI_0783.
- Acetoacetyl-CoA <=> Acetyl-CoA. 2 Acetyl-CoA <=> CoA + Acetoacetyl-CoA (R00238, EC 2.3.1.9). Catalysed by acetyl-CoA C-acetyltransferase: SGUI_0346, SGUI_0784, SGUI_1232, SGUI_1322, SGUI_2851.
- Catechol <=> 2-Hydroxymuconate semialdehyde. Catechol + Oxygen <=> 2-Hydroxymuconate semialdehyde (R00816, EC 1.13.11.2). Catalysed by catechol 2,3-dioxygenase: SGUI_0465.
- 4-Methylcatechol <=> 2-Hydroxy-5-methyl-cis,cis-muconic semialdehyde. 4-Methylcatechol + Oxygen <=> 2-Hydroxy-5-methyl-cis,cis-muconic semialdehyde (R05295, EC 1.13.11.2). Catalysed by catechol 2,3-dioxygenase: SGUI_0465.
- Oxaloacetate + Acetyl-CoA <=> Citrate. Citrate + CoA <=> Acetyl-CoA + H2O + Oxaloacetate (R00351, EC 2.3.3.1, 2.3.3.5). Catalysed by citrate synthase: SGUI_2060, SGUI_2061, SGUI_2994; 2-methylcitrate synthase: SGUI_1802.
- Isocitrate <=> Oxalosuccinate. Isocitrate + NADP+ <=> Oxalosuccinate + NADPH + H+ (R01899, EC 1.1.1.42). Catalysed by isocitrate dehydrogenase: SGUI_2978.
- Oxalosuccinate <=> 2-Oxoglutarate. Oxalosuccinate <=> 2-Oxoglutarate + CO2 (R00268, EC 1.1.1.42). Catalysed by isocitrate dehydrogenase: SGUI_2978.
- 2-Oxoglutarate <=> L-Glutamate. L-Glutamate + NADP+ + H2O <=> 2-Oxoglutarate + Ammonia + NADPH + H+ (R00248, EC 1.4.1.13). Catalysed by glutamate synthase (NADPH) large chain: SGUI_0240; glutamate synthase (NADPH) small chain: SGUI_0239.
- 5-Oxopentanoate <=> Glutarate. 5-Oxopentanoate + NAD+ + H2O <=> Glutarate + NADH + H+ (R02401, EC 1.2.1.20). Catalysed by succinate-semialdehyde dehydrogenase / glutarate-semialdehyde dehydrogenase: SGUI_0408.
- Glutaryl-CoA <=> Crotonoyl-CoA. Glutaryl-CoA + Electron-transferring flavoprotein <=> Crotonoyl-CoA + Reduced electron-transferring flavoprotein + CO2 (R02488, EC 1.3.8.6). Catalysed by glutaryl-CoA dehydrogenase: SGUI_0749, SGUI_2170.
- Glycine <=> L-Serine. 5,10-Methylenetetrahydrofolate + Glycine + H2O <=> Tetrahydrofolate + L-Serine (R00945, EC 2.1.2.1). Catalysed by glycine hydroxymethyltransferase: SGUI_1258.
- Hydroxypyruvate <=> D-Glycerate. D-Glycerate + NAD+ <=> Hydroxypyruvate + NADH + H+ (R01388, EC 1.1.1.26). Catalysed by glyoxylate reductase: SGUI_2495.
- D-Glycerate <=> 2-Phospho-D-glycerate. D-Glycerate + ATP <=> 2-Phospho-D-glycerate + ADP (R08572, EC 2.7.1.165). Catalysed by glycerate 2-kinase: SGUI_0834, SGUI_2468.
- 2-Phospho-D-glycerate <=> Phosphoenolpyruvate. 2-Phospho-D-glycerate <=> Phosphoenolpyruvate + H2O (R00658, EC 4.2.1.11). Catalysed by enolase 1/2/3: SGUI_1331.
- trans-Cinnamate <=> cis-3-(3-Carboxyethenyl)-3,5-cyclohexadiene-1,2-diol. trans-Cinnamate + Oxygen + NADH + H+ <=> cis-3-(3-Carboxyethenyl)-3,5-cyclohexadiene-1,2-diol + NAD+ (R06783, EC 1.14.12.19). Catalysed by 3-phenylpropionate/trans-cinnamate dioxygenase ferredoxin component: SGUI_0265.
- Acetate <=> Acetyl-CoA. ATP + Acetate + CoA <=> AMP + Diphosphate + Acetyl-CoA (R00235, EC 6.2.1.1). Catalysed by acetyl-CoA synthetase: SGUI_2166, SGUI_2223.
- Formate + Tetrahydrofolate <=> 10-Formyltetrahydrofolate. Tetrahydrofolate + Formate + ATP <=> ADP + Orthophosphate + 10-Formyltetrahydrofolate (R00943, EC 6.3.4.3). Catalysed by formate--tetrahydrofolate ligase: SGUI_2734.
- 10-Formyltetrahydrofolate <=> 5,10-Methenyltetrahydrofolate. 5,10-Methenyltetrahydrofolate + H2O <=> 10-Formyltetrahydrofolate + H+ (R01655, EC 3.5.4.9). Catalysed by methylenetetrahydrofolate dehydrogenase (NADP+) / methenyltetrahydrofolate cyclohydrolase: SGUI_3082.
- 5,10-Methenyltetrahydrofolate <=> 5,10-Methylenetetrahydrofolate. 5,10-Methylenetetrahydrofolate + NADP+ <=> 5,10-Methenyltetrahydrofolate + NADPH (R01220, EC 1.5.1.5). Catalysed by methylenetetrahydrofolate dehydrogenase (NADP+) / methenyltetrahydrofolate cyclohydrolase: SGUI_3082.
- 5,10-Methylenetetrahydrofolate <=> 5-Methyltetrahydrofolate. 5-Methyltetrahydrofolate + NAD+ <=> 5,10-Methylenetetrahydrofolate + NADH + H+ (R07168, EC 1.5.1.54). Catalysed by methylenetetrahydrofolate reductase (NADH): SGUI_2351.
- Maleic acid <=> Fumarate (R01087, EC 5.2.1.1). Catalysed by maleate isomerase: SGUI_0401.
- (2R)-3-Sulfolactate <=> 3-Sulfopyruvate. (2R)-3-Sulfolactate + NAD+ <=> 3-Sulfopyruvate + NADH + H+ (R07136, EC 1.1.1.37). Catalysed by malate dehydrogenase: SGUI_3084.
- L-Aspartate <=> 4-Phospho-L-aspartate. ATP + L-Aspartate <=> ADP + 4-Phospho-L-aspartate (R00480, EC 2.7.2.4). Catalysed by aspartate kinase: SGUI_3155.
- 4-Phospho-L-aspartate <=> L-Aspartate 4-semialdehyde. L-Aspartate 4-semialdehyde + Orthophosphate + NADP+ <=> 4-Phospho-L-aspartate + NADPH + H+ (R02291, EC 1.2.1.11). Catalysed by aspartate-semialdehyde dehydrogenase: SGUI_3154.
- 2-Hydroxy-5-carboxymethylmuconate semialdehyde <=> 5-Carboxymethyl-2-hydroxymuconate. 2-Hydroxy-5-carboxymethylmuconate semialdehyde + NAD+ + H2O <=> 5-Carboxymethyl-2-hydroxymuconate + NADH + H+ (R04418, EC 1.2.1.60). Catalysed by 5-carboxymethyl-2-hydroxymuconic-semialdehyde dehydrogenase: SGUI_0716.
- D-Galacturonate <=> D-Tagaturonate (R01983, EC 5.3.1.12). Catalysed by glucuronate isomerase: SGUI_3208.
- D-Fructose 6-phosphate <=> D-Fructose 1,6-bisphosphate. ATP + D-Fructose 6-phosphate <=> ADP + D-Fructose 1,6-bisphosphate (R00756, EC 2.7.1.11). Catalysed by ATP-dependent phosphofructokinase / diphosphate-dependent phosphofructokinase: SGUI_2267.
- 2-Oxo-2,3-dihydrofuran-5-acetate <=> 3-Oxoadipate. 2-Oxo-2,3-dihydrofuran-5-acetate + H2O <=> 3-Oxoadipate (R02991, EC 3.1.1.24). Catalysed by 3-oxoadipate enol-lactonase: SGUI_2571.
- Ectoine <=> N(alpha)-Acetyl-L-2,4-diaminobutyrate. Ectoine + H2O <=> N(alpha)-Acetyl-L-2,4-diaminobutyrate (R09800, EC 3.5.4.44). Catalysed by ectoine hydrolase: SGUI_0402.
- Nitrite <=> Nitric oxide. Nitric oxide + H2O + Ferricytochrome c <=> Nitrite + Ferrocytochrome c + H+ (R00783, EC 1.7.2.1). Catalysed by nitrite reductase (NO-forming): SGUI_1956.
- Nitrite <=> Nitric oxide. Nitric oxide + H2O + Oxidized azurin <=> Nitrite + Reduced azurin + H+ (R00785, EC 1.7.2.1). Catalysed by nitrite reductase (NO-forming): SGUI_1956.
- Acetaldehyde <=> Acetate. Acetaldehyde + NAD+ + H2O <=> Acetate + NADH + H+ (R00710, EC 1.2.1.3). Catalysed by aldehyde dehydrogenase (NAD+): SGUI_0786, SGUI_1271.
- Acetate <=> Acetyl-CoA. ATP + Acetate + CoA <=> ADP + Acetyl-CoA + Orthophosphate (R00229, EC 6.2.1.13). Catalysed by acetate---CoA ligase (ADP-forming): SGUI_2662.
- Glycolate <=> Glyoxylate. Glycolate + Oxygen <=> Glyoxylate + Hydrogen peroxide (R00475, EC 1.1.3.15). Catalysed by glycolate dehydrogenase FAD-linked subunit: SGUI_0051, SGUI_1618; glycolate dehydrogenase FAD-binding subunit: SGUI_0050; glycolate dehydrogenase iron-sulfur subunit: SGUI_0049.
- Glycolate <=> Glyoxylate. Glycolate + Acceptor <=> Glyoxylate + Reduced acceptor (R00476, EC 1.1.99.14). Catalysed by glycolate dehydrogenase FAD-linked subunit: SGUI_0051, SGUI_1618; glycolate dehydrogenase FAD-binding subunit: SGUI_0050; glycolate dehydrogenase iron-sulfur subunit: SGUI_0049.
- Glycolate <=> Glyoxylate. Glycolate + NAD+ <=> Glyoxylate + NADH + H+ (R00717, EC 1.1.1.26). Catalysed by glyoxylate reductase: SGUI_2495.
- (S)-Malate <=> Glyoxylate. (S)-Malate + CoA <=> Acetyl-CoA + H2O + Glyoxylate (R00472, EC 2.3.3.9). Catalysed by malate synthase: SGUI_0052, SGUI_3269.
- Pyruvate <=> Phosphoenolpyruvate. ATP + Pyruvate <=> ADP + Phosphoenolpyruvate (R00200, EC 2.7.1.40). Catalysed by pyruvate kinase: SGUI_0223.
- Phosphoenolpyruvate <=> Enolpyruvoyl-2-diphospho-5'-guanosine. Phosphoenolpyruvate + GTP <=> Enolpyruvoyl-2-diphospho-5'-guanosine + Diphosphate (R12646, EC 2.7.7.105). Catalysed by 2-phospho-L-lactate/phosphoenolpyruvate guanylyltransferase: SGUI_3236.
- Enolpyruvoyl-2-diphospho-5'-guanosine + 7,8-Didemethyl-8-hydroxy-5-deazariboflavin <=> Dehydro coenzyme F420-0. Enolpyruvoyl-2-diphospho-5'-guanosine + 7,8-Didemethyl-8-hydroxy-5-deazariboflavin <=> GMP + Dehydro coenzyme F420-0 (R12648, EC 2.7.8.28). Catalysed by LPPG:FO 2-phospho-L-lactate transferase: SGUI_1033.
